De Novo Triacylglycerol Biosynthesis TG(20:0/8:0/22:0) (SMP0104563, PW105604)

Organism: Rattus norvegicus
Category: Metabolite Pathway / Metabolic

Summary:
A triglyceride (TG, triacylglycerol, TAG, or triacylglyceride) is an ester derived from glycerol and three fatty acids. Triglycerides are the main constituents of body fat in humans and other animals, as well as vegetable fat. They are also present in the blood to enable the bidirectional transference of adipose fat and blood glucose from the liver, and are a major component of human skin oils (Wikipedia). De novo biosynthesis of triglycerides is also known as the phosphatidic acid pathway, and it is mainly associated with the liver and adipose tissue. All membrane-localized enzymes are coloured dark green in the image. First, dihydroxyacetone phosphate (or glycerone phosphate) from glycolysis is used by the cytosolic enzyme glycerol-3-phosphate dehydrogenase [NAD(+)] to synthesize sn-glycerol 3-phosphate. Second, the mitochondrial outer membrane enzyme glycerol-3-phosphate acyltransferase esterifies an acyl-group to the sn-1 position of sn-glycerol 3-phosphate to form 1-acyl-sn-glycerol 3-phosphate (lysophosphatidic acid or LPA). The next three steps are localized to the endoplasmic reticulum membrane. The enzyme 1-acyl-sn-glycerol-3-phosphate acyltransferase converts LPA into phosphatidic acid (1,2-diacyl-sn-glycerol 3-phosphate) by esterifying an acyl-group to the sn-2 position of the glycerol backbone. Next, magnesium-dependent phosphatidate phosphatase catalyzes the conversion of phosphatidic acid into diacylglycerol. Last, the enzyme diacylglycerol O-acyltransferase synthesizes triacylglycerol from diacylglycerol and a fatty acyl-CoA.

Steps:
1. NADH + Dihydroxyacetone phosphate + Hydrogen Ion => NAD + Glycerol 3-phosphate; catalysed by Glycerol-3-phosphate dehydrogenase [NAD(+)], cytoplasmic (Gpd1l)
2. Eicosanoyl-CoA + Glycerol 3-phosphate => Coenzyme A + LPA(20:0/0:0); catalysed by Glycerol-3-phosphate acyltransferase 2, mitochondrial (Gpat2)
3. Transport: LPA(20:0/0:0) [Mitochondrial Outer Membrane] => LPA(20:0/0:0) [Endoplasmic Reticulum Membrane]
4. LPA(20:0/0:0) + Octanoyl-CoA => Coenzyme A + PA(20:0/8:0); catalysed by 1-acylglycerol-3-phosphate O-acyltransferase 1
5. Water + PA(20:0/8:0) => DG(20:0/8:0/0:0) + Phosphate; catalysed by Lipin 2
6. DG(20:0/8:0/0:0) + Docosanoyl-CoA => Coenzyme A + TG(20:0/8:0/22:0); catalysed by Diacylglycerol O-acyltransferase (Dgat1)

Linked pathways:
Glycolysis via Dihydroxyacetone phosphate

Proteins:
Glycerol-3-phosphate dehydrogenase [NAD(+)] (Gpd1l, D3ZAP9); Glycerol-3-phosphate acyltransferase 2, mitochondrial (Gpat2, D3ZI76); 1-acylglycerol-3-phosphate O-acyltransferase 1; Lipin 2; Diacylglycerol O-acyltransferase 1 (Dgat1, Q9ERM3)

Metabolites:
Coenzyme A; DG(20:0/8:0/0:0); Dihydroxyacetone phosphate; Docosanoyl-CoA; Eicosanoyl-CoA; Glycerol 3-phosphate; Hydrogen Ion; LPA(20:0/0:0); NAD; NADH; Octanoyl-CoA; PA(20:0/8:0); Phosphate; TG(20:0/8:0/22:0); Water

References:
PMID 15057822, PMID 22673903